Pathway: Metabolic pathways - Parageobacillus thermoglucosidasius DSM 2542 (part 7 of 8)
KEGG pathway ptl01100
Organism: Parageobacillus thermoglucosidasius DSM 2542 (Prokaryotes > Bacteria > Bacilli > Parageobacillus)
Derived from the reference map by orthology, which does not show that the pathway is active here.

[Further reactions]
- L-Serine <=> 5,10-Methylenetetrahydromethanopterin. L-Serine + 5,6,7,8-Tetrahydromethanopterin <=> 5,10-Methylenetetrahydromethanopterin + Glycine + H2O (R09099, EC 2.1.2.1). Catalysed by glycine hydroxymethyltransferase: AOT13_03745.
- Chitobiose <=> N-Acetyl-D-glucosamine. Chitobiose + H2O <=> 2 N-Acetyl-D-glucosamine (R00022, EC 3.2.1.52). Catalysed by beta-N-acetylhexosaminidase: AOT13_10395.
- Uroporphyrinogen I <=> Coproporphyrinogen I. Uroporphyrinogen I <=> Coproporphyrinogen I + 4 CO2 (R04972, EC 4.1.1.37). Catalysed by uroporphyrinogen decarboxylase: AOT13_06800.
- Heme <=> Heme O. Heme + H2O + trans,trans-Farnesyl diphosphate <=> Heme O + Diphosphate (R07411, EC 2.5.1.141). Catalysed by heme o synthase: AOT13_08415.
- Heme O <=> Heme A. Heme O + H2O + 2 Acceptor <=> Heme A + 2 Reduced acceptor (R07412, EC 1.17.99.9). Catalysed by heme a synthase: AOT13_08410.
- Hydroxyproline <=> L-1-Pyrroline-3-hydroxy-5-carboxylate. Hydroxyproline + NAD+ <=> L-1-Pyrroline-3-hydroxy-5-carboxylate + NADH + H+ (R03291, EC 1.5.1.2). Catalysed by pyrroline-5-carboxylate reductase: AOT13_16205.
- Hydroxyproline <=> L-1-Pyrroline-3-hydroxy-5-carboxylate. Hydroxyproline + NADP+ <=> L-1-Pyrroline-3-hydroxy-5-carboxylate + NADPH + H+ (R03293, EC 1.5.1.2). Catalysed by pyrroline-5-carboxylate reductase: AOT13_16205.
- alpha-D-Ribose 1-phosphate <=> D-Ribose 5-phosphate (R01057, EC 5.4.2.2, 5.4.2.7). Catalysed by phosphoglucomutase: AOT13_06360; phosphopentomutase: AOT13_16130; phosphomannomutase / phosphoglucomutase: AOT13_12380.
- UMP <=> Uridine. UMP + H2O <=> Uridine + Orthophosphate (R00963, EC 3.1.3.5). Catalysed by 5'-nucleotidase: AOT13_00310, AOT13_12200.
- UMP <=> Uracil. UMP + Diphosphate <=> Uracil + 5-Phospho-alpha-D-ribose 1-diphosphate (R00966, EC 2.4.2.9). Catalysed by uracil phosphoribosyltransferase: upp (AOT13_03750); pyrimidine operon attenuation protein / uracil phosphoribosyltransferase: AOT13_08710.
- UMP <=> Uridine. UTP + Uridine <=> UDP + UMP (R00967). Catalysed by uridine kinase: AOT13_17195.
- UMP <=> Uridine. GTP + Uridine <=> GDP + UMP (R00968, EC 2.7.1.48). Catalysed by uridine kinase: AOT13_17195.
- UMP <=> Uridine. ITP + Uridine <=> IDP + UMP (R00970). Catalysed by uridine kinase: AOT13_17195.
- UMP <=> Uridine. dGTP + Uridine <=> dGDP + UMP (R01880). Catalysed by uridine kinase: AOT13_17195.
- UMP <=> Uridine. dTTP + Uridine <=> dTDP + UMP (R02097). Catalysed by uridine kinase: AOT13_17195.
- UMP <=> Uridine. dCTP + Uridine <=> dCDP + UMP (R02327). Catalysed by uridine kinase: AOT13_17195.
- UMP <=> Uridine. dUTP + Uridine <=> dUDP + UMP (R02332). Catalysed by uridine kinase: AOT13_17195.
- Thiamin diphosphate <=> Thiamin monophosphate. Thiamin diphosphate + H2O <=> Thiamin monophosphate + Orthophosphate (R00615, EC 3.6.1.-). Catalysed by ribosome biogenesis GTPase / thiamine phosphate phosphatase: AOT13_08870.
- Thiamin diphosphate <=> Thiamin triphosphate. Thiamin diphosphate + ADP <=> Thiamin triphosphate + AMP (R11319, EC 2.7.4.3). Catalysed by adenylate kinase: AOT13_02295.
- Inositol 1-phosphate <=> myo-Inositol. Inositol 1-phosphate + H2O <=> myo-Inositol + Orthophosphate (R01185, EC 3.1.3.25). Catalysed by myo-inositol-1(or 4)-monophosphatase: AOT13_08345.
- Links Menaquinol and Menaquinone. 2 Menaquinol + Oxygen + n H+ <=> 2 Menaquinone + 2 H2O + n H+ (R09492, EC 7.1.1.5). Catalysed by cytochrome aa3-600 menaquinol oxidase subunit II: AOT13_03340; cytochrome aa3-600 menaquinol oxidase subunit I: AOT13_03345; cytochrome aa3-600 menaquinol oxidase subunit III: AOT13_03350; cytochrome aa3-600 menaquinol oxidase subunit IV: AOT13_03355.
- Menaquinone <=> Menaquinol. Menaquinone + H+ + NADH <=> Menaquinol + NAD+ (R02964, EC 1.6.5.2). Catalysed by NAD(P)H dehydrogenase (quinone): AOT13_06305.
- 2-Polyprenyl-6-methoxy-1,4-benzoquinone <=> 2-Polyprenyl-3-methyl-6-methoxy-1,4-benzoquinone. 2-Polyprenyl-6-methoxy-1,4-benzoquinone + S-Adenosyl-L-methionine <=> 2-Polyprenyl-3-methyl-6-methoxy-1,4-benzoquinone + S-Adenosyl-L-homocysteine (R08774). Catalysed by demethylmenaquinone methyltransferase / 2-methoxy-6-polyprenyl-1,4-benzoquinol methylase: AOT13_15610.
- Links Ubiquinol and Ubiquinone. 2 Ubiquinol + Oxygen + 4 H+ <=> 2 Ubiquinone + 2 H2O + 4 H+ (R11325, EC 7.1.1.7). Catalysed by cytochrome bd ubiquinol oxidase subunit I: AOT13_06390; cytochrome bd ubiquinol oxidase subunit II: AOT13_06395.
- L-Homocysteine <=> Hydrogen sulfide. L-Homocysteine + H2O <=> Hydrogen sulfide + Ammonia + 2-Oxobutanoate (R01283, EC 4.4.1.2). Catalysed by cystathionine gamma-lyase / homocysteine desulfhydrase: AOT13_17155.
- meso-2,6-Diaminoheptanedioate <=> UDP-N-acetylmuramoyl-L-alanyl-gamma-D-glutamyl-meso-2,6-diaminopimelate. ATP + UDP-N-acetylmuramoyl-L-alanyl-D-glutamate + meso-2,6-Diaminoheptanedioate <=> ADP + Orthophosphate + UDP-N-acetylmuramoyl-L-alanyl-gamma-D-glutamyl-meso-2,6-diaminopimelate (R02788, EC 6.3.2.13). Catalysed by UDP-N-acetylmuramoyl-L-alanyl-D-glutamate--2,6-diaminopimelate ligase: AOT13_08585.
- UDP-N-acetylmuramoyl-L-alanyl-gamma-D-glutamyl-meso-2,6-diaminopimelate <=> UDP-N-acetylmuramoyl-L-alanyl-D-glutamyl-6-carboxy-L-lysyl-D-alanyl-D-alanine. ATP + UDP-N-acetylmuramoyl-L-alanyl-gamma-D-glutamyl-meso-2,6-diaminopimelate + D-Alanyl-D-alanine <=> ADP + Orthophosphate + UDP-N-acetylmuramoyl-L-alanyl-D-glutamyl-6-carboxy-L-lysyl-D-alanyl-D-alanine (R04617, EC 6.3.2.10). Catalysed by UDP-N-acetylmuramoyl-tripeptide--D-alanyl-D-alanine ligase: AOT13_04375.
- UDP-N-acetylmuramoyl-L-alanyl-D-glutamyl-6-carboxy-L-lysyl-D-alanyl-D-alanine <=> Undecaprenyl-diphospho-N-acetylmuramoyl-L-alanyl-D-glutamyl-meso-2,6-diaminopimeloyl-D-alanyl-D-alanine. UDP-N-acetylmuramoyl-L-alanyl-D-glutamyl-6-carboxy-L-lysyl-D-alanyl-D-alanine + di-trans,poly-cis-Undecaprenyl phosphate <=> UMP + Undecaprenyl-diphospho-N-acetylmuramoyl-L-alanyl-D-glutamyl-meso-2,6-diaminopimeloyl-D-alanyl-D-alanine (R05630, EC 2.7.8.13). Catalysed by phospho-N-acetylmuramoyl-pentapeptide-transferase: AOT13_08595.
- Undecaprenyl-diphospho-N-acetylmuramoyl-L-alanyl-D-glutamyl-meso-2,6-diaminopimeloyl-D-alanyl-D-alanine <=> Undecaprenyl-diphospho-N-acetylmuramoyl-(N-acetylglucosamine)-L-alanyl-D-glutamyl-meso-2,6-diaminopimeloyl-D-alanyl-D-alanine. Undecaprenyl-diphospho-N-acetylmuramoyl-L-alanyl-D-glutamyl-meso-2,6-diaminopimeloyl-D-alanyl-D-alanine + UDP-N-acetyl-alpha-D-glucosamine <=> Undecaprenyl-diphospho-N-acetylmuramoyl-(N-acetylglucosamine)-L-alanyl-D-glutamyl-meso-2,6-diaminopimeloyl-D-alanyl-D-alanine + UDP (R05032, EC 2.4.1.227). Catalysed by UDP-N-acetylglucosamine--N-acetylmuramyl-(pentapeptide) pyrophosphoryl-undecaprenol N-acetylglucosamine transferase: AOT13_04350.
- Sucrose <=> D-Glucose + D-Fructose. Sucrose + H2O <=> D-Fructose + D-Glucose (R00801, EC 3.2.1.10, 3.2.1.20, 3.2.1.26). Catalysed by oligo-1,6-glucosidase: AOT13_06350, AOT13_07860; alpha-glucosidase: AOT13_06545; beta-fructofuranosidase: AOT13_03415.
- alpha,alpha'-Trehalose 6-phosphate <=> D-Glucose. H2O + alpha,alpha'-Trehalose 6-phosphate <=> D-Glucose + D-Glucose 6-phosphate (R00837, EC 3.2.1.122, 3.2.1.93). Catalysed by trehalose-6-phosphate hydrolase: AOT13_12560; maltose-6'-phosphate glucosidase: AOT13_05255.
- D-Glucuronolactone <=> D-Glucarate. D-Glucuronolactone + NAD+ + 2 H2O <=> D-Glucarate + NADH + H+ (R02957, EC 1.2.1.3). Catalysed by aldehyde dehydrogenase (NAD+): AOT13_07750, AOT13_14925.
- L-Xylulose <=> L-Xylulose 1-phosphate. ATP + L-Xylulose <=> ADP + L-Xylulose 1-phosphate (R01902, EC 2.7.1.5). Catalysed by rhamnulokinase: AOT13_05105.
- L-Xylulose 1-phosphate <=> Glycolaldehyde. L-Xylulose 1-phosphate <=> Glycerone phosphate + Glycolaldehyde (R01785, EC 4.1.2.19). Catalysed by rhamnulose-1-phosphate aldolase: AOT13_05115.
- L-Arabinose <=> L-Ribulose (R01761, EC 5.3.1.4). Catalysed by L-arabinose isomerase: AOT13_11465.
- O-Succinyl-L-homoserine <=> 2-Oxobutanoate. O-Succinyl-L-homoserine + H2O <=> 2-Oxobutanoate + Succinate + Ammonia (R00999, EC 2.5.1.48). Catalysed by cystathionine gamma-synthase: AOT13_07570.
- O-Succinyl-L-homoserine <=> L-Homocysteine. O-Succinyl-L-homoserine + Hydrogen sulfide <=> L-Homocysteine + Succinate (R01288, EC 2.5.1.48). Catalysed by cystathionine gamma-synthase: AOT13_07570.
- Indole-3-acetaldehyde <=> Indole-3-acetate. Indole-3-acetaldehyde + NAD+ + H2O <=> Indole-3-acetate + NADH + H+ (R02678, EC 1.2.1.3). Catalysed by aldehyde dehydrogenase (NAD+): AOT13_07750, AOT13_14925.
- L-Tryptophan <=> Indolepyruvate. L-Tryptophan + H2O + Oxygen <=> Indolepyruvate + Ammonia + Hydrogen peroxide (R00677, EC 1.4.3.2). Catalysed by L-amino-acid oxidase: AOT13_15245.
- (Indol-3-yl)acetamide <=> Indole-3-acetate. (Indol-3-yl)acetamide + H2O <=> Indole-3-acetate + Ammonia (R03096, EC 3.5.1.4). Catalysed by amidase: AOT13_14335.
- 3-Indoleacetonitrile <=> Indole-3-acetate. 3-Indoleacetonitrile + 2 H2O <=> Indole-3-acetate + Ammonia (R03093, EC 3.5.5.1). Catalysed by nitrilase: AOT13_12355.
- Formylanthranilate <=> Anthranilate. Formylanthranilate + H2O <=> Formate + Anthranilate (R00988, EC 3.5.1.9). Catalysed by arylformamidase: AOT13_16225.
- Anthranilate <=> 3-Hydroxyanthranilate. Anthranilate + FADH2 + Oxygen <=> 3-Hydroxyanthranilate + FAD + H2O (R09517, EC 1.14.14.8). Catalysed by FAD reductase [NAD(P)H]: AOT13_04015.
- 3-Hydroxyanthranilate <=> Cinnavalininate. 2 3-Hydroxyanthranilate + 4 Oxygen <=> Cinnavalininate + 2 Superoxide + 2 Hydrogen peroxide + 2 H+ (R02670, EC 1.11.1.6). Catalysed by catalase: AOT13_00555.
- Nicotinate D-ribonucleotide <=> Nicotinate. Nicotinate D-ribonucleotide + Diphosphate + ADP + Orthophosphate <=> Nicotinate + 5-Phospho-alpha-D-ribose 1-diphosphate + ATP + H2O + H+ (R01724, EC 6.3.4.21). Catalysed by nicotinate phosphoribosyltransferase: AOT13_11820.
- Nicotinate D-ribonucleotide <=> Nicotinate D-ribonucleoside. Nicotinate D-ribonucleotide + H2O <=> Nicotinate D-ribonucleoside + Orthophosphate (R03346, EC 3.1.3.5). Catalysed by 5'-nucleotidase: AOT13_00310, AOT13_12200.
- Nicotinate D-ribonucleoside <=> Nicotinate. Nicotinate D-ribonucleoside + Orthophosphate <=> Nicotinate + alpha-D-Ribose 1-phosphate + H+ (R02295, EC 2.4.2.1). Catalysed by purine-nucleoside phosphorylase: AOT13_16125; purine-nucleoside phosphorylase: AOT13_14010.
- NAD+ <=> NADP+. ATP + NAD+ <=> ADP + NADP+ (R00104, EC 2.7.1.23). Catalysed by NAD+ kinase: ppnK (AOT13_07460), ppnK (AOT13_18285).
- NAD+ <=> Nicotinamide. NAD+ + Histone N6-acetyl-L-lysine + H2O <=> Nicotinamide + Histone-L-lysine + O-Acetyl-ADP-ribose + H+ (R10633, EC 2.3.1.286). Catalysed by NAD-dependent protein deacetylase/lipoamidase: AOT13_10410, AOT13_13495.
- NAD+ <=> Nicotinamide. NAD+ + Protein N6-acetyl-L-lysine + H2O <=> Nicotinamide + Protein lysine + O-Acetyl-ADP-ribose + H+ (R10634, EC 2.3.1.286). Catalysed by NAD-dependent protein deacetylase/lipoamidase: AOT13_10410, AOT13_13495.
- dGDP <=> dGTP. dGTP + Pyruvate <=> dGDP + Phosphoenolpyruvate (R01858, EC 2.7.1.40). Catalysed by pyruvate kinase: AOT13_18145.
- dGDP <=> dGMP. ATP + dGMP <=> ADP + dGDP (R02090, EC 2.7.4.8). Catalysed by guanylate kinase: AOT13_08820.
- dCDP <=> dCMP. ATP + dCMP <=> ADP + dCDP (R01665, EC 2.7.4.25). Catalysed by CMP/dCMP kinase: AOT13_15710.
- 4-Methyl-2-oxopentanoate <=> L-Leucine. L-Leucine + H2O + NAD+ <=> 4-Methyl-2-oxopentanoate + Ammonia + NADH + H+ (R01088, EC 1.4.1.9). Catalysed by leucine dehydrogenase: AOT13_16355.
- Links Enzyme N6-(lipoyl)lysine + 4-Methyl-2-oxopentanoate and [Dihydrolipoyllysine-residue (2-methylpropanoyl)transferase] S-(3-methylbutanoyl)dihydrolipoyllysine. 4-Methyl-2-oxopentanoate + Enzyme N6-(lipoyl)lysine <=> [Dihydrolipoyllysine-residue (2-methylpropanoyl)transferase] S-(3-methylbutanoyl)dihydrolipoyllysine + CO2 (R01702, EC 1.2.4.4). Catalysed by 2-oxoisovalerate dehydrogenase E1 component subunit alpha: AOT13_14865, AOT13_16340; 2-oxoisovalerate dehydrogenase E1 component subunit beta: AOT13_14860, AOT13_16335.
- L-Alanine <=> Pyruvate. L-Alanine + NAD+ + H2O <=> Pyruvate + Ammonia + NADH + H+ (R00396, EC 1.4.1.1). Catalysed by alanine dehydrogenase: AOT13_03385, AOT13_18820.
- L-Alanine <=> D-Alanine (R00401, EC 5.1.1.1). Catalysed by alanine racemase: AOT13_04405.
- 2,3-Dihydroxytoluene <=> 2-Hydroxy-6-keto-2,4-heptadienoate. 2,3-Dihydroxytoluene + Oxygen <=> 2-Hydroxy-6-keto-2,4-heptadienoate (R04089, EC 1.13.11.2). Catalysed by catechol 2,3-dioxygenase: AOT13_14460; catechol 2,3-dioxygenase: AOT13_06490.
- Formate <=> CO2. Formate + NAD+ <=> H+ + CO2 + NADH (R00519, EC 1.17.1.9). Catalysed by formate dehydrogenase major subunit: AOT13_05885.
- Formate <=> Oxalate. Oxalate <=> Formate + CO2 (R00522, EC 4.1.1.2). Catalysed by oxalate decarboxylase: AOT13_13595.
- 4-Guanidinobutanamide <=> 4-Guanidinobutanoate. 4-Guanidinobutanamide + H2O <=> 4-Guanidinobutanoate + Ammonia (R03180, EC 3.5.1.4). Catalysed by amidase: AOT13_14335.
- D-Arginine <=> 5-Guanidino-2-oxopentanoate. D-Arginine + 2-Oxo acid <=> 5-Guanidino-2-oxopentanoate + D-Amino acid (R02924, EC 2.6.1.21). Catalysed by D-alanine transaminase: AOT13_06850, AOT13_14350.
- Indole <=> L-Tryptophan. L-Serine + Indole <=> L-Tryptophan + H2O (R00674, EC 4.2.1.20). Catalysed by tryptophan synthase alpha chain: AOT13_15550; tryptophan synthase beta chain: AOT13_15555.
- Pyridoxamine phosphate <=> Pyridoxamine. ATP + Pyridoxamine <=> ADP + Pyridoxamine phosphate (R02493, EC 2.7.1.35). Catalysed by pyridoxine kinase: AOT13_03380.
- D-Gluconic acid <=> 6-Phospho-D-gluconate. ATP + D-Gluconic acid <=> ADP + 6-Phospho-D-gluconate (R01737, EC 2.7.1.12). Catalysed by gluconokinase: AOT13_11210.
- O-Phospho-L-serine <=> L-Cysteine. O-Phospho-L-serine + Hydrogen sulfide <=> L-Cysteine + Orthophosphate (R07274, EC 2.5.1.47). Catalysed by cysteine synthase: AOT13_02675, AOT13_14250.
- Thiamine <=> 5-(2-Hydroxyethyl)-4-methylthiazole + 4-Amino-5-hydroxymethyl-2-methylpyrimidine. Thiamine + H2O <=> 4-Amino-5-hydroxymethyl-2-methylpyrimidine + 5-(2-Hydroxyethyl)-4-methylthiazole + H+ (R02133, EC 3.5.99.2). Catalysed by thiaminase (transcriptional activator TenA): AOT13_06570.
- 4-Amino-5-aminomethyl-2-methylpyrimidine <=> 4-Amino-5-hydroxymethyl-2-methylpyrimidine. 4-Amino-5-aminomethyl-2-methylpyrimidine + H2O <=> 4-Amino-5-hydroxymethyl-2-methylpyrimidine + Ammonia (R09993, EC 3.5.99.2). Catalysed by thiaminase (transcriptional activator TenA): AOT13_06570.
- Tryptamine <=> Indole-3-acetaldehyde. Tryptamine + H2O + Oxygen <=> Indole-3-acetaldehyde + Ammonia + Hydrogen peroxide (R02173, EC 1.4.3.4). Catalysed by monoamine oxidase: AOT13_15245.
- Thymine <=> Thymidine. Thymidine + Orthophosphate <=> Thymine + 2-Deoxy-D-ribose 1-phosphate (R01570, EC 2.4.2.2). Catalysed by pyrimidine-nucleoside phosphorylase: deoA.
- Thymidine <=> dTMP. ATP + Thymidine <=> ADP + dTMP (R01567, EC 2.7.1.21). Catalysed by thymidine kinase: AOT13_03665.
- Thymidine <=> dTMP. dTMP + H2O <=> Thymidine + Orthophosphate (R01569, EC 3.1.3.5). Catalysed by 5'-nucleotidase: AOT13_00310, AOT13_12200.
- 7,8-Diaminononanoate <=> 8-Amino-7-(carboxyamino)nonanoate. 7,8-Diaminononanoate + CO2 <=> 8-Amino-7-(carboxyamino)nonanoate (R12933, EC 6.3.3.3). Catalysed by dethiobiotin synthetase: AOT13_00440.
- 3-Hydroxypimeloyl-CoA <=> 3-Oxopimeloyl-CoA. 3-Hydroxypimeloyl-CoA + NAD+ <=> 3-Oxopimeloyl-CoA + NADH + H+ (R05305, EC 1.1.1.35). Catalysed by 3-hydroxyacyl-CoA dehydrogenase: AOT13_00410.
- 3-Oxopimeloyl-CoA <=> Glutaryl-CoA. 3-Oxopimeloyl-CoA + CoA <=> Glutaryl-CoA + Acetyl-CoA (R05586, EC 2.3.1.16). Catalysed by acetyl-CoA acyltransferase: AOT13_00405, AOT13_09695.
- Biotin <=> Biotinyl-5'-AMP. ATP + Biotin <=> Diphosphate + Biotinyl-5'-AMP (R01074, EC 6.3.4.15). Catalysed by BirA family transcriptional regulator, biotin operon repressor / biotin---[acetyl-CoA-carboxylase] ligase: AOT13_15450.
- Biotinyl-5'-AMP <=> Holo-[carboxylase]. Biotinyl-5'-AMP + Apo-[carboxylase] <=> AMP + Holo-[carboxylase] (R05145, EC 6.3.4.15). Catalysed by BirA family transcriptional regulator, biotin operon repressor / biotin---[acetyl-CoA-carboxylase] ligase: AOT13_15450.
- Allantoate <=> (S)-Ureidoglycine. Allantoate + H2O <=> (S)-Ureidoglycine + Ammonia + CO2 (R02423, EC 3.5.3.9). Catalysed by allantoate deiminase: AOT13_01860.
- Urea <=> HCO3-. Urea + 2 H2O <=> HCO3- + 2 Ammonia (R13420, EC 3.5.1.5). Catalysed by urease subunit alpha: ureC (AOT13_11255); urease subunit beta: AOT13_11250; urease subunit gamma: AOT13_11245.
- HCO3- <=> CO2. HCO3- + H+ <=> CO2 + H2O (R10092, EC 4.2.1.1). Catalysed by carbonic anhydrase: AOT13_13425; carbonic anhydrase: AOT13_14900, AOT13_18550.
- Starch <=> Dextrin. Starch <=> Dextrin + Maltose (R02112, EC 3.2.1.133). Catalysed by cyclomaltodextrinase / maltogenic alpha-amylase / neopullulanase: AOT13_07005.
- Cyclomaltodextrin <=> Maltodextrin. Cyclomaltodextrin + H2O <=> Maltodextrin (R03122, EC 3.2.1.54). Catalysed by cyclomaltodextrinase / maltogenic alpha-amylase / neopullulanase: AOT13_07005.
- Maltodextrin <=> Maltose. Maltodextrin + H2O <=> Maltose (R11262, EC 3.2.1.133). Catalysed by cyclomaltodextrinase / maltogenic alpha-amylase / neopullulanase: AOT13_07005.
- Maltose <=> D-Glucose. Maltose + H2O <=> 2 D-Glucose (R00028, EC 3.2.1.20). Catalysed by alpha-glucosidase: AOT13_06545.
- 4a-Hydroxytetrahydrobiopterin <=> Dihydrobiopterin. 4a-Hydroxytetrahydrobiopterin <=> Dihydrobiopterin + H2O (R04734, EC 4.2.1.96). Catalysed by 4a-hydroxytetrahydrobiopterin dehydratase: AOT13_10745.
- Tetrahydrobiopterin <=> 7,8-Dihydrobiopterin. Tetrahydrobiopterin + NADP+ <=> 7,8-Dihydrobiopterin + NADPH + H+ (R11765, EC 1.5.1.3). Catalysed by dihydrofolate reductase: AOT13_12130.
- Tyramine <=> 4-Hydroxyphenylacetaldehyde. Tyramine + H2O + Oxygen <=> 4-Hydroxyphenylacetaldehyde + Ammonia + Hydrogen peroxide (R02382, EC 1.4.3.4). Catalysed by monoamine oxidase: AOT13_15245.
- (2S)-3-Sulfolactaldehyde <=> (S)-3-Sulfolactate. (2S)-3-Sulfolactaldehyde + NAD+ + H2O <=> (S)-3-Sulfolactate + NADH + H+ (R11677, EC 1.2.1.97). Catalysed by 3-sulfolactaldehyde dehydrogenase: AOT13_11600.
- Reduced FMN <=> FMN. Reduced FMN + NADP+ <=> FMN + NADPH + H+ (R05706, EC 1.5.1.38). Catalysed by FMN reductase: AOT13_01660, AOT13_09595, AOT13_17860; FMN reductase (NADPH): AOT13_13625.
- L-Ribulose 5-phosphate <=> L-Ribulose. ATP + L-Ribulose <=> ADP + L-Ribulose 5-phosphate (R02439, EC 2.7.1.16). Catalysed by L-ribulokinase: AOT13_11460.
- Methylamine <=> Formaldehyde. Methylamine + H2O + 2 Amicyanin <=> Formaldehyde + Ammonia + 2 Reduced amicyanin + 2 H+ (R00606, EC 1.4.9.1). Catalysed by quinohemoprotein amine dehydrogenase: AOT13_15015.
- Methyl acetate <=> Acetate. Methyl acetate + H2O <=> Acetate + Methanol (R10705, EC 3.1.1.114). Catalysed by methyl acetate hydrolase: AOT13_06550.
- Molybdoenzyme molybdenum cofactor <=> Guanylyl molybdenum cofactor. Molybdoenzyme molybdenum cofactor + GTP <=> Guanylyl molybdenum cofactor + Diphosphate (R11581, EC 2.7.7.77). Catalysed by molybdenum cofactor guanylyltransferase: AOT13_07180.
- Molybdoenzyme molybdenum cofactor <=> Cytidylyl molybdenum cofactor. Molybdoenzyme molybdenum cofactor + CTP <=> Cytidylyl molybdenum cofactor + Diphosphate (R11582, EC 2.7.7.76). Catalysed by molybdenum cofactor cytidylyltransferase: AOT13_10295.
- Dopamine <=> 3,4-Dihydroxyphenylacetaldehyde. Dopamine + H2O + Oxygen <=> 3,4-Dihydroxyphenylacetaldehyde + Ammonia + Hydrogen peroxide (R04300, EC 1.4.3.4). Catalysed by monoamine oxidase: AOT13_15245.
- 3-Methoxytyramine <=> 3-Methoxy-4-hydroxyphenylacetaldehyde. 3-Methoxytyramine + H2O + Oxygen <=> 3-Methoxy-4-hydroxyphenylacetaldehyde + Hydrogen peroxide + Ammonia (R04890, EC 1.4.3.4). Catalysed by monoamine oxidase: AOT13_15245.
- 5-Oxoproline <=> L-Glutamate. ATP + 5-Oxoproline + 2 H2O <=> ADP + Orthophosphate + L-Glutamate (R00251, EC 3.5.2.9). Catalysed by 5-oxoprolinase (ATP-hydrolysing) subunit A: AOT13_14495.
- Propanoate <=> Propanoyl-CoA. ATP + Propanoate + CoA <=> AMP + Diphosphate + Propanoyl-CoA (R00925, EC 6.2.1.1). Catalysed by acetyl-CoA synthetase: AOT13_11030, AOT13_18235, AOT13_18290, AOT13_18345.
- Propanoate <=> Propanoyl phosphate. ATP + Propanoate <=> ADP + Propanoyl phosphate (R01353, EC 2.7.2.1). Catalysed by acetate kinase: AOT13_18250.
- D-Tagatose 6-phosphate <=> D-Tagatose 1,6-bisphosphate. D-Tagatose 6-phosphate + ATP <=> D-Tagatose 1,6-bisphosphate + ADP (R03236, EC 2.7.1.11). Catalysed by 6-phosphofructokinase 1: AOT13_18150.
- D-Tagatose 6-phosphate <=> D-Tagatose 1,6-bisphosphate. CTP + D-Tagatose 6-phosphate <=> CDP + D-Tagatose 1,6-bisphosphate (R03237, EC 2.7.1.11). Catalysed by 6-phosphofructokinase 1: AOT13_18150.
- D-Tagatose 6-phosphate <=> D-Tagatose 1,6-bisphosphate. UTP + D-Tagatose 6-phosphate <=> UDP + D-Tagatose 1,6-bisphosphate (R03238, EC 2.7.1.11). Catalysed by 6-phosphofructokinase 1: AOT13_18150.
- D-Tagatose 6-phosphate <=> D-Tagatose 1,6-bisphosphate. ITP + D-Tagatose 6-phosphate <=> IDP + D-Tagatose 1,6-bisphosphate (R03239, EC 2.7.1.11). Catalysed by 6-phosphofructokinase 1: AOT13_18150.
- myo-Inositol 4-phosphate <=> myo-Inositol. myo-Inositol 4-phosphate + H2O <=> myo-Inositol + Orthophosphate (R01186, EC 3.1.3.25). Catalysed by myo-inositol-1(or 4)-monophosphatase: AOT13_08345.
- Glycerone <=> Glycerol. Glycerol + NAD+ <=> Glycerone + NADH + H+ (R01034, EC 1.1.1.6). Catalysed by glycerol dehydrogenase: gldA (AOT13_07740).
- 4-Aminobutyraldehyde <=> 4-Aminobutanoate. 4-Aminobutyraldehyde + NADP+ + H2O <=> 4-Aminobutanoate + NADPH + H+ (R01986, EC 1.2.1.3). Catalysed by aldehyde dehydrogenase (NAD+): AOT13_07750, AOT13_14925.
- 4-Aminobutyraldehyde <=> 4-Aminobutanoate. 4-Aminobutyraldehyde + NAD+ + H2O <=> 4-Aminobutanoate + NADH + H+ (R02549, EC 1.2.1.3). Catalysed by aldehyde dehydrogenase (NAD+): AOT13_07750, AOT13_14925.
- Putrescine <=> 4-Aminobutyraldehyde. Putrescine + Pyruvate <=> 4-Aminobutyraldehyde + L-Alanine (R08714, EC 2.6.1.113). Catalysed by putrescine---pyruvate transaminase: AOT13_04080.
- 5-Hydroxy-N-formylkynurenine <=> 5-Hydroxykynurenine. 5-Hydroxy-N-formylkynurenine + H2O <=> 5-Hydroxykynurenine + Formate (R04911, EC 3.5.1.9). Catalysed by arylformamidase: AOT13_16225.
- L-Noradrenaline <=> 3,4-Dihydroxymandelaldehyde. L-Noradrenaline + H2O + Oxygen <=> 3,4-Dihydroxymandelaldehyde + Ammonia + Hydrogen peroxide (R02532, EC 1.4.3.4). Catalysed by monoamine oxidase: AOT13_15245.
- 3,4-Dihydroxymandelaldehyde <=> L-Adrenaline. L-Adrenaline + H2O + Oxygen <=> 3,4-Dihydroxymandelaldehyde + Methylamine + Hydrogen peroxide (R02919, EC 1.4.3.4). Catalysed by monoamine oxidase: AOT13_15245.
- L-Metanephrine <=> 3-Methoxy-4-hydroxyphenylglycolaldehyde. L-Metanephrine + H2O + Oxygen <=> 3-Methoxy-4-hydroxyphenylglycolaldehyde + Hydrogen peroxide + Methylamine (R04894, EC 1.4.3.4). Catalysed by monoamine oxidase: AOT13_15245.
- 3,4-Dihydroxymandelaldehyde <=> 3,4-Dihydroxyphenylethyleneglycol. 3,4-Dihydroxyphenylethyleneglycol + NAD+ <=> 3,4-Dihydroxymandelaldehyde + NADH + H+ (R04880, EC 1.1.1.1). Catalysed by acetaldehyde dehydrogenase / alcohol dehydrogenase: AOT13_03315; alcohol dehydrogenase, propanol-preferring: AOT13_03690, AOT13_07995.
- L-Normetanephrine <=> 3-Methoxy-4-hydroxyphenylglycolaldehyde. L-Normetanephrine + H2O + Oxygen <=> 3-Methoxy-4-hydroxyphenylglycolaldehyde + Ammonia + Hydrogen peroxide (R04893, EC 1.4.3.4). Catalysed by monoamine oxidase: AOT13_15245.
- L-Glutamate 5-semialdehyde <=> L-Glutamate. L-Glutamate 5-semialdehyde + NAD+ + H2O <=> L-Glutamate + NADH + H+ (R00245, EC 1.2.1.88). Catalysed by 1-pyrroline-5-carboxylate dehydrogenase: AOT13_04800.
- 3'-Phosphoadenylyl sulfate <=> Adenylyl sulfate. 3'-Phosphoadenylyl sulfate + H2O <=> Adenylyl sulfate + Orthophosphate (R00508, EC 3.1.3.7). Catalysed by bifunctional oligoribonuclease and PAP phosphatase NrnA: AOT13_18185.
- Galactitol <=> Galactitol 1-phosphate. Galactitol + Protein N(pi)-phospho-L-histidine <=> Galactitol 1-phosphate + Protein histidine (R05570, EC 2.7.1.200). Catalysed by galactitol PTS system EIIA component: AOT13_10220; galactitol PTS system EIIB component: AOT13_10225; galactitol PTS system EIIC component: gatC (AOT13_10230).
- D-Galactose <=> D-Tagatose (R13545, EC 5.3.1.4). Catalysed by L-arabinose isomerase: AOT13_11465.
- Arabinan <=> L-Arabinose. Arabinan + H2O <=> Arabinan + L-Arabinose (R01762, EC 3.2.1.55). Catalysed by alpha-L-arabinofuranosidase: AOT13_11490.
- Raffinose <=> Sucrose. Raffinose + H2O <=> D-Galactose + Sucrose (R01103, EC 3.2.1.22). Catalysed by alpha-galactosidase: AOT13_15330.
- Raffinose <=> Melibiose. Raffinose + H2O <=> Melibiose + D-Fructose (R02410, EC 3.2.1.26). Catalysed by beta-fructofuranosidase: AOT13_03415.
- Melibiose <=> D-Glucose. Melibiose + H2O <=> D-Galactose + D-Glucose (R01101, EC 3.2.1.22). Catalysed by alpha-galactosidase: AOT13_15330.
- Stachyose <=> D-Gal alpha 1->6D-Gal alpha 1->6D-Glucose. Stachyose + H2O <=> D-Gal alpha 1->6D-Gal alpha 1->6D-Glucose + D-Fructose (R03635, EC 3.2.1.26). Catalysed by beta-fructofuranosidase: AOT13_03415.
- D-Gal alpha 1->6D-Gal alpha 1->6D-Glucose <=> D-Galactose. D-Gal alpha 1->6D-Gal alpha 1->6D-Glucose + H2O <=> D-Galactose + Melibiose (R05549, EC 3.2.1.22). Catalysed by alpha-galactosidase: AOT13_15330.
- Raffinose <=> Stachyose. Stachyose + H2O <=> Raffinose + D-Galactose (R03634, EC 3.2.1.22). Catalysed by alpha-galactosidase: AOT13_15330.
- sn-Glycerol 3-phosphate <=> Glycerone phosphate. sn-Glycerol 3-phosphate + NAD+ <=> Glycerone phosphate + NADH + H+ (R00842, EC 1.1.1.94). Catalysed by glycerol-3-phosphate dehydrogenase (NAD(P)+): gpsA (AOT13_15650).
- sn-Glycerol 3-phosphate <=> Glycerone phosphate. sn-Glycerol 3-phosphate + NADP+ <=> Glycerone phosphate + NADPH + H+ (R00844, EC 1.1.1.94). Catalysed by glycerol-3-phosphate dehydrogenase (NAD(P)+): gpsA.
- sn-Glycerol 3-phosphate <=> Glycerol. ATP + Glycerol <=> ADP + sn-Glycerol 3-phosphate (R00847, EC 2.7.1.30). Catalysed by glycerol kinase: glpK (AOT13_09875).
- sn-Glycerol 3-phosphate <=> Glycerone phosphate. sn-Glycerol 3-phosphate + FAD <=> Glycerone phosphate + FADH2 (R00848, EC 1.1.5.3). Catalysed by glycerol-3-phosphate dehydrogenase: AOT13_15335.
- sn-Glycerol 3-phosphate <=> 1-Acyl-sn-glycerol 3-phosphate. Acyl phosphate + sn-Glycerol 3-phosphate <=> 1-Acyl-sn-glycerol 3-phosphate + Orthophosphate (R12241, EC 2.3.1.275). Catalysed by acyl phosphate:glycerol-3-phosphate acyltransferase: AOT13_12175.
- 1,2-Diacyl-sn-glycerol <=> Phosphatidate. ATP + 1,2-Diacyl-sn-glycerol <=> ADP + Phosphatidate (R02240, EC 2.7.1.107). Catalysed by diacylglycerol kinase (ATP): AOT13_05310.
- 1,2-Diacyl-sn-glycerol <=> 3-D-Glucosyl-1,2-diacylglycerol. UDP-glucose + 1,2-Diacyl-sn-glycerol <=> UDP + 3-D-Glucosyl-1,2-diacylglycerol (R02689, EC 2.4.1.315). Catalysed by processive 1,2-diacylglycerol beta-glucosyltransferase: AOT13_04365, AOT13_11655.
- 3-D-Glucosyl-1,2-diacylglycerol <=> Diglucosyldiacylglycerol. 3-D-Glucosyl-1,2-diacylglycerol + UDP-glucose <=> Diglucosyldiacylglycerol + UDP (R04377, EC 2.4.1.315). Catalysed by processive 1,2-diacylglycerol beta-glucosyltransferase: AOT13_04365, AOT13_11655.
- Diglucosyldiacylglycerol <=> Glycerophosphoglycoglycerolipid. Phosphatidylglycerol + Diglucosyldiacylglycerol <=> 1,2-Diacyl-sn-glycerol + Glycerophosphoglycoglycerolipid (R05081, EC 2.7.8.20). Catalysed by lipoteichoic acid synthase: AOT13_01900.
- alpha-Kojibiosyldiacylglycerol <=> Glycerophosphoglycoglycerolipid. Phosphatidylglycerol + alpha-Kojibiosyldiacylglycerol <=> 1,2-Diacyl-sn-glycerol + Glycerophosphoglycoglycerolipid (R10849, EC 2.7.8.20). Catalysed by lipoteichoic acid synthase: AOT13_01900.
- N-Acetyl-D-glucosamine 6-phosphate <=> D-Glucosamine 6-phosphate. N-Acetyl-D-glucosamine 6-phosphate + H2O <=> D-Glucosamine 6-phosphate + Acetate (R02059, EC 3.5.1.25). Catalysed by N-acetylglucosamine-6-phosphate deacetylase: AOT13_15935.
- N-Acetyl-D-glucosamine 6-phosphate <=> N-Acetylmuramic acid 6-phosphate. (R)-Lactate + N-Acetyl-D-glucosamine 6-phosphate <=> N-Acetylmuramic acid 6-phosphate + H2O (R08555, EC 4.2.1.126). Catalysed by N-acetylmuramic acid 6-phosphate etherase: murQ (AOT13_11070).
- 3-(Methylthio)propanoate <=> 1,2-Dihydroxy-5-(methylthio)pent-1-en-3-one. 1,2-Dihydroxy-5-(methylthio)pent-1-en-3-one + Oxygen <=> 3-(Methylthio)propanoate + Formate + CO (R07363, EC 1.13.11.53). Catalysed by 1,2-dihydroxy-3-keto-5-methylthiopentene dioxygenase: AOT13_07945.
- Lactosylceramide <=> Globotriaosylceramide. H2O + Globotriaosylceramide <=> D-Galactose + Lactosylceramide (R05961, EC 3.2.1.22). Catalysed by alpha-galactosidase: AOT13_15330.
- Ethanolamine <=> Acetaldehyde. Ethanolamine <=> Acetaldehyde + Ammonia (R00749, EC 4.3.1.7). Catalysed by ethanolamine ammonia-lyase large subunit: AOT13_14325; ethanolamine ammonia-lyase small subunit: AOT13_14320.
- CDP-diacylglycerol <=> Phosphatidylglycerophosphate. CDP-diacylglycerol + sn-Glycerol 3-phosphate <=> CMP + Phosphatidylglycerophosphate (R01801, EC 2.7.8.5). Catalysed by CDP-diacylglycerol---glycerol-3-phosphate 3-phosphatidyltransferase: AOT13_09450.
- Phosphatidylglycerophosphate <=> Phosphatidylglycerol. Phosphatidylglycerophosphate + H2O <=> Phosphatidylglycerol + Orthophosphate (R02029, EC 3.1.3.27). Catalysed by phosphatidylglycerophosphatase: AOT13_17095.
- Cardiolipin <=> Phosphatidylglycerol. 2 Phosphatidylglycerol <=> Cardiolipin + Glycerol (R07390, EC 2.7.8.-). Catalysed by cardiolipin synthase A/B: AOT13_03575, AOT13_07410.
